AGORA2 Comamonas aquatica DA1877: Urea cycle
Organism: Comamonas aquatica DA1877
8 reactions and 9 genes.

1. N-acetylglutamate synthase (ACGS), EC 2.3.1.1
   Acetyl-CoA + L-glutamate -> N-acetyl-L-glutamate(2-) + Coenzyme A + proton  (cytosol)
   Genes: AX13_RS11855 or AX13_RS04190
   MetaNetX MNXR30582

2. Acetylornithine deacetylase, reversible (ACODAr), EC 3.5.1.14, 3.5.1.16
   N(2)-acetyl-L-ornithine + Water <-> Acetate + Ornithine  (cytosol)
   Genes: AX13_RS01390 or AX13_RS11115
   MetaNetX MNXR30607

3. ornithine carbamoyltransferase (OCBT), EC 2.1.3.3
   Carbamoyl phosphate + Ornithine <-> L-citrulline + proton + hydrogenphosphate  (cytosol)
   Genes: AX13_RS11345
   MetaNetX MNXR51003

4. Ornithine Decarboxylase (ORNDC), EC 4.1.1.17
   proton + Ornithine -> Carbon dioxide + Putrescine  (cytosol)
   Genes: AX13_RS16250
   Rhea 22967; KEGG R00670; MetaNetX MNXR102209

5. Spermidine Synthase (SPMS), EC 2.5.1.16
   S-Adenosylmethioninamine + Putrescine -> 5-Methylthioadenosine + proton + Spermidine  (cytosol)
   Genes: AX13_RS10070
   KEGG R01920; MetaNetX MNXR95860

6. N-acetyl-g-glutamyl-phosphate reductase (AGPR), EC 1.2.1.38
   2-acetamido-5-oxopentanoate + Nicotinamide adenine dinucleotide phosphate + hydrogenphosphate <-> N-acetyl-L-gamma-glutamyl phosphate(3-) + proton + Nicotinamide adenine dinucleotide phosphate - reduced  (cytosol)
   Genes: AX13_RS02350
   MetaNetX MNXR571

7. Arginase (ARGN), EC 3.5.3.1
   L-arginine + Water -> Ornithine + Urea  (cytosol)
   Genes: AX13_RS15760
   Rhea 20572; KEGG R00551; MetaNetX MNXR95945

8. L-Glutamate 5-Semialdehyde Dehydratase (Spontaneous) (G5SADs)
   L-Glutamate 5-semialdehyde -> 1-Pyrroline-5-carboxylate + Water + proton  (cytosol)
   Rhea 28237; KEGG R03314; MetaNetX MNXR99897